A KEGG organism pathway
Organism: Mizuhopecten yessoensis (Yesso scallop) (Eukaryotes > Animals > other Protostomes > Mollusks) (part 1 of 2)
Genes are placed on KEGG's reference pathway by orthology. The organism may not use every step.

Reaction sequence 1:
Step 1: Glycine <=> 5-Aminolevulinate. Succinyl-CoA + Glycine <=> 5-Aminolevulinate + CoA + CO2 (R00830, EC 2.3.1.37). Catalysed by 5-aminolevulinate synthase: 110452629.
Step 2: 5-Aminolevulinate <=> Porphobilinogen. 2 5-Aminolevulinate <=> Porphobilinogen + 2 H2O (R00036, EC 4.2.1.24). Catalysed by porphobilinogen synthase: 110458627.
Step 3: Porphobilinogen <=> Hydroxymethylbilane. 4 Porphobilinogen + H2O <=> Hydroxymethylbilane + 4 Ammonia (R00084, EC 2.5.1.61). Catalysed by hydroxymethylbilane synthase: 110459827.
Step 4: Hydroxymethylbilane <=> Uroporphyrinogen III. Hydroxymethylbilane <=> Uroporphyrinogen III + H2O (R03165, EC 4.2.1.75). Catalysed by uroporphyrinogen-III synthase: 110449792.
Step 5: Uroporphyrinogen III <=> Coproporphyrinogen III. Uroporphyrinogen III <=> Coproporphyrinogen III + 4 CO2 (R03197, EC 4.1.1.37). Catalysed by uroporphyrinogen decarboxylase: 110452530.
Step 6: Coproporphyrinogen III <=> Protoporphyrinogen IX. Coproporphyrinogen III + Oxygen <=> Protoporphyrinogen IX + 2 CO2 + 2 H2O (R03220, EC 1.3.3.3). Catalysed by coproporphyrinogen III oxidase: 110453297.
Step 7: Protoporphyrinogen IX <=> Protoporphyrin. Protoporphyrinogen IX + 3 Oxygen <=> Protoporphyrin + 3 Hydrogen peroxide (R03222, EC 1.3.3.4). Catalysed by protoporphyrinogen/coproporphyrinogen III oxidase: 110452239.
Step 8: Protoporphyrin <=> Heme. Protoporphyrin + Fe2+ <=> Heme + 2 H+ (R00310, EC 4.98.1.1). Catalysed by protoporphyrin/coproporphyrin ferrochelatase: 110449109.

Reaction sequence 2:
Step 1: Acetyl-CoA <=> Acetoacetyl-CoA. 2 Acetyl-CoA <=> CoA + Acetoacetyl-CoA (R00238, EC 2.3.1.16, 2.3.1.9). Catalysed by acetyl-CoA C-acetyltransferase: 110464709; acetyl-CoA acyltransferase 2: 110448414; acetyl-CoA acyltransferase: 110448332; acetyl-CoA acyltransferase 1: 110452917.
Step 2: Acetoacetyl-CoA + Acetyl-CoA <=> (S)-3-Hydroxy-3-methylglutaryl-CoA. (S)-3-Hydroxy-3-methylglutaryl-CoA + CoA <=> Acetyl-CoA + H2O + Acetoacetyl-CoA (R01978, EC 2.3.3.10). Catalysed by hydroxymethylglutaryl-CoA synthase: 110452514.
Step 3: (S)-3-Hydroxy-3-methylglutaryl-CoA <=> (R)-Mevalonate. (R)-Mevalonate + CoA + 2 NADP+ <=> (S)-3-Hydroxy-3-methylglutaryl-CoA + 2 NADPH + 2 H+ (R02082, EC 1.1.1.34). Catalysed by hydroxymethylglutaryl-CoA reductase (NADPH): 110454220.
Step 4: (R)-Mevalonate <=> (R)-5-Phosphomevalonate. ATP + (R)-Mevalonate <=> ADP + (R)-5-Phosphomevalonate (R02245, EC 2.7.1.36). Catalysed by mevalonate kinase: 110461367.
Step 5: (R)-5-Phosphomevalonate <=> (R)-5-Diphosphomevalonate. ATP + (R)-5-Phosphomevalonate <=> ADP + (R)-5-Diphosphomevalonate (R03245, EC 2.7.4.2). Catalysed by phosphomevalonate kinase: 110445691.
Step 6: (R)-5-Diphosphomevalonate <=> Isopentenyl diphosphate. ATP + (R)-5-Diphosphomevalonate <=> ADP + Orthophosphate + Isopentenyl diphosphate + CO2 (R01121, EC 4.1.1.33). Catalysed by diphosphomevalonate decarboxylase: 110466871.
Step 7: Isopentenyl diphosphate <=> Dimethylallyl diphosphate (R01123, EC 5.3.3.2). Catalysed by isopentenyl-diphosphate Delta-isomerase: 110450029.

Reaction sequence 3:
Step 1: Dimethylallyl diphosphate + Isopentenyl diphosphate <=> Geranyl diphosphate. Dimethylallyl diphosphate + Isopentenyl diphosphate <=> Diphosphate + Geranyl diphosphate (R01658, EC 2.5.1.1). Catalysed by farnesyl diphosphate synthase: 110451367; geranylgeranyl diphosphate synthase, type III: 110450576.
Step 2: Geranyl diphosphate + Isopentenyl diphosphate <=> trans,trans-Farnesyl diphosphate. Geranyl diphosphate + Isopentenyl diphosphate <=> Diphosphate + trans,trans-Farnesyl diphosphate (R02003, EC 2.5.1.10). Catalysed by farnesyl diphosphate synthase: 110451367; geranylgeranyl diphosphate synthase, type III: 110450576.
Step 3: trans,trans-Farnesyl diphosphate + Isopentenyl diphosphate <=> Geranylgeranyl diphosphate. trans,trans-Farnesyl diphosphate + Isopentenyl diphosphate <=> Diphosphate + Geranylgeranyl diphosphate (R02061, EC 2.5.1.29). Catalysed by geranylgeranyl diphosphate synthase, type III: 110450576.

Reaction sequence 4 (genes listed for only part of it):
Step 1: D-Ribulose 1,5-bisphosphate <=> 2-Phosphoglycolate + 3-Phospho-D-glycerate. Reaction R03140. No gene is listed for this step.
Step 2: 2-Phosphoglycolate <=> Glycolate. 2-Phosphoglycolate + H2O <=> Glycolate + Orthophosphate (R01334, EC 3.1.3.18). Catalysed by phosphoglycolate phosphatase: 110450094, 110454310.
Step 3: Glycolate + Oxygen <=> Glyoxylate + Hydrogen peroxide. Reaction R00475. No gene is listed for this step.
Step 4: Hydrogen peroxide <=> Oxygen. 2 Hydrogen peroxide <=> Oxygen + 2 H2O (R00009, EC 1.11.1.6). Catalysed by catalase: 110450693, 110450694.
Step 5: From the product of step 3: Glyoxylate + L-Glutamate <=> 2-Oxoglutarate + Glycine. Glycine + 2-Oxoglutarate <=> Glyoxylate + L-Glutamate (R00372, EC 2.6.1.44). Catalysed by alanine-glyoxylate transaminase / (R)-3-amino-2-methylpropionate-pyruvate transaminase: 110453623; alanine-glyoxylate transaminase / serine-glyoxylate transaminase / serine-pyruvate transaminase: 110455287.
  Alternative to step 5: Glyoxylate => Glycine. L-Alanine + Glyoxylate <=> Pyruvate + Glycine (R00369, EC 2.6.1.44). Catalysed by alanine-glyoxylate transaminase / (R)-3-amino-2-methylpropionate-pyruvate transaminase: 110453623; alanine-glyoxylate transaminase / serine-glyoxylate transaminase / serine-pyruvate transaminase: 110455287.
Step 6: Glycine <=> L-Serine. 5,10-Methylenetetrahydrofolate + Glycine + H2O <=> Tetrahydrofolate + L-Serine (R00945, EC 2.1.2.1). Catalysed by glycine hydroxymethyltransferase: 110447502, 110452752.
Step 7: L-Serine + Glyoxylate <=> Hydroxypyruvate + Glycine (R00588, EC 2.6.1.45). Catalysed by alanine-glyoxylate transaminase / serine-glyoxylate transaminase / serine-pyruvate transaminase: 110455287.
Step 8: Hydroxypyruvate <=> D-Glycerate. D-Glycerate + NAD+ <=> Hydroxypyruvate + NADH + H+ (R01388, EC 1.1.1.81). Catalysed by glyoxylate/hydroxypyruvate reductase: 110441392, 110452426, 110452427, 110452452, 110458822, 110458929, 110461594. Alternatively: D-Glycerate + NADP+ <=> Hydroxypyruvate + NADPH + H+ (R01392, EC 1.1.1.79, 1.1.1.81). Catalysed by glyoxylate/hydroxypyruvate reductase: 110441392, 110452426, 110452427, 110452452, 110458822, 110458929, 110461594.
Step 9: D-Glycerate <=> 3-Phospho-D-glycerate. Reaction R01514. No gene is listed for this step.
Step 10: From the product of step 7: Glycine <=> Ammonia. Glycine + Tetrahydrofolate + NAD+ <=> 5,10-Methylenetetrahydrofolate + Ammonia + CO2 + NADH + H+ (R01221, EC 1.4.1.27). Catalysed by glycine cleavage system P protein (glycine dehydrogenase): 110454425; dihydrolipoyl dehydrogenase: 110461708; glycine cleavage system T protein (aminomethyltransferase): 110461700; glycine cleavage system H protein: 110467498.

Reaction sequence 5 (genes listed for only part of it):
Step 1: Acetyl-CoA + Oxaloacetate <=> Citrate. Citrate + CoA <=> Acetyl-CoA + H2O + Oxaloacetate (R00351, EC 2.3.3.1). Catalysed by citrate synthase: 110452908.
Step 2: Citrate <=> cis-Aconitate. Citrate <=> cis-Aconitate + H2O (R01325, EC 4.2.1.3). Catalysed by aconitate hydratase: 110441759, 110465604.
Step 3: cis-Aconitate <=> Isocitrate. Isocitrate <=> cis-Aconitate + H2O (R01900, EC 4.2.1.3). Catalysed by aconitate hydratase: 110441759, 110465604.
Step 4: Isocitrate <=> Glyoxylate. Reaction R00479. No gene is listed for this step.
Step 5: Acetyl-CoA + Glyoxylate => (S)-Malate. Reaction R00472 or R00473 then R10612. No gene is listed for this step.
Step 6: (S)-Malate <=> Oxaloacetate. (S)-Malate + NAD+ <=> Oxaloacetate + NADH + H+ (R00342, EC 1.1.1.37). Catalysed by malate dehydrogenase: 110456733; malate dehydrogenase: 110446880.

Reaction sequence 6 (genes listed for only part of it):
Step 1: Ammonia <=> L-Glutamine. ATP + L-Glutamate + Ammonia <=> ADP + Orthophosphate + L-Glutamine (R00253, EC 6.3.1.2). Catalysed by glutamine synthetase: 110442451, 110442452.
Step 2: L-Glutamine <=> Carbamoyl phosphate. 2 ATP + L-Glutamine + HCO3- + H2O <=> 2 ADP + Orthophosphate + L-Glutamate + Carbamoyl phosphate (R00575, EC 6.3.5.5). Catalysed by carbamoyl-phosphate synthase / aspartate carbamoyltransferase / dihydroorotase: 110450403.
Step 3: Carbamoyl phosphate <=> L-Citrulline. Reaction R01398. No gene is listed for this step.
Step 4: L-Citrulline <=> N-(L-Arginino)succinate. ATP + L-Citrulline + L-Aspartate <=> AMP + Diphosphate + N-(L-Arginino)succinate (R01954, EC 6.3.4.5). Catalysed by argininosuccinate synthase: 110462019.
Step 5: N-(L-Arginino)succinate <=> L-Arginine. N-(L-Arginino)succinate <=> Fumarate + L-Arginine (R01086, EC 4.3.2.1). Catalysed by argininosuccinate lyase: 110457718.
Step 6: L-Arginine <=> CO2 + Ammonia. Reaction R13308. No gene is listed for this step.

Reaction sequence 7 (genes listed for only part of it):
Step 1: Violaxanthin <=> Antheraxanthin. Violaxanthin + Ascorbate <=> Antheraxanthin + Dehydroascorbate + H2O (R07178, EC 1.23.5.1). Catalysed by violaxanthin de-epoxidase: 110443578.
Step 2: Antheraxanthin <=> Zeaxanthin. Antheraxanthin + Ascorbate <=> Zeaxanthin + Dehydroascorbate + H2O (R07179, EC 1.23.5.1). Catalysed by violaxanthin de-epoxidase: 110443578.
Step 3: Zeaxanthin <=> Antheraxanthin. Reaction R06946. No gene is listed for this step.
Step 4: Antheraxanthin <=> Violaxanthin. Reaction R06947. No gene is listed for this step.

Further reactions:
  Delta7-Avenasterol <=> 5-Dehydroavenasterol. Delta7-Avenasterol + 2 Ferrocytochrome b5 + Oxygen + 2 H+ <=> 5-Dehydroavenasterol + 2 Ferricytochrome b5 + 2 H2O (R07486, EC 1.14.19.20). Catalysed by Delta7-sterol 5-desaturase: 110459659, 110461770.
  5-Dehydroavenasterol <=> Isofucosterol (R07487, EC 1.3.1.21). Catalysed by 7-dehydrocholesterol reductase: 110440867, 110450587.
  Isofucosterol <=> beta-Sitosterol. Isofucosterol + NADPH + H+ <=> beta-Sitosterol + NADP+ (R07488, EC 1.3.1.-). Catalysed by Delta24-sterol reductase: 110452558.
  Episterol <=> 5-Dehydroepisterol. Episterol + 2 Ferrocytochrome b5 + Oxygen + 2 H+ <=> 5-Dehydroepisterol + 2 Ferricytochrome b5 + 2 H2O (R07491, EC 1.14.19.20). Catalysed by Delta7-sterol 5-desaturase: 110459659, 110461770.
  5-Dehydroepisterol <=> 24-Methylenecholesterol (R07492, EC 1.3.1.21). Catalysed by 7-dehydrocholesterol reductase: 110440867, 110450587.
  24-Methylenecholesterol <=> Campesterol. 24-Methylenecholesterol + NADPH + H+ <=> Campesterol + NADP+ (R07493, EC 1.3.1.-). Catalysed by Delta24-sterol reductase: 110452558.
  4,4-Dimethyl-5alpha-cholesta-8,14,24-trien-3beta-ol <=> 14-Demethyllanosterol. 14-Demethyllanosterol + NADP+ <=> 4,4-Dimethyl-5alpha-cholesta-8,14,24-trien-3beta-ol + NADPH + H+ (R05639, EC 1.3.1.70). Catalysed by Delta14-sterol reductase (lamin-B receptor): 110442449, 110442461, 110454663.
  3-Keto-4-methylzymosterol <=> 4alpha-Methylzymosterol. 3-Keto-4-methylzymosterol + NADPH + H+ <=> 4alpha-Methylzymosterol + NADP+ (R07495, EC 1.1.1.270). Catalysed by 17beta-estradiol 17-dehydrogenase / 3beta-hydroxysteroid 3-dehydrogenase: 110457107.
  Zymosterone <=> Zymosterol. Zymosterone + NADPH + H+ <=> Zymosterol + NADP+ (R12405, EC 1.1.1.270). Catalysed by 17beta-estradiol 17-dehydrogenase / 3beta-hydroxysteroid 3-dehydrogenase: 110457107.
  OPC8-CoA <=> trans-2-Enoyl-OPC8-CoA. OPC8-CoA + FAD <=> trans-2-Enoyl-OPC8-CoA + FADH2 (R07888, EC 1.3.3.6). Catalysed by acyl-CoA oxidase: 110443877, 110450932, 110455762, 110458024, 110465430, 110466158.
  3-Oxo-OPC8-CoA <=> OPC6-CoA. OPC6-CoA + Acetyl-CoA <=> CoA + 3-Oxo-OPC8-CoA (R07891, EC 2.3.1.16). Catalysed by acetyl-CoA acyltransferase 1: 110452917.
  OPC6-CoA <=> trans-2-Enoyl-OPC6-CoA. OPC6-CoA + FAD <=> trans-2-Enoyl-OPC6-CoA + FADH2 (R07892, EC 1.3.3.6). Catalysed by acyl-CoA oxidase: 110443877, 110450932, 110455762, 110458024, 110465430, 110466158.
  3-Oxo-OPC6-CoA <=> OPC4-CoA. OPC4-CoA + Acetyl-CoA <=> CoA + 3-Oxo-OPC6-CoA (R07895, EC 2.3.1.16). Catalysed by acetyl-CoA acyltransferase 1: 110452917.
  OPC4-CoA <=> trans-2-Enoyl-OPC4-CoA. OPC4-CoA + FAD <=> trans-2-Enoyl-OPC4-CoA + FADH2 (R07896, EC 1.3.3.6). Catalysed by acyl-CoA oxidase: 110443877, 110450932, 110455762, 110458024, 110465430, 110466158.
  3-Oxo-OPC4-CoA <=> (+)-7-Isojasmonic acid CoA. (+)-7-Isojasmonic acid CoA + Acetyl-CoA <=> CoA + 3-Oxo-OPC4-CoA (R07899, EC 2.3.1.16). Catalysed by acetyl-CoA acyltransferase 1: 110452917.
  4-Coumarate <=> p-Coumaroyl-CoA. ATP + 4-Coumarate + CoA <=> AMP + Diphosphate + p-Coumaroyl-CoA (R01616, EC 6.2.1.12). Catalysed by 4-coumarate--CoA ligase: 110440281, 110450456, 110450457, 110450458, 110450504, 110451121, 110465708.
  Isopentenyl phosphate <=> Isopentenyl diphosphate. ATP + Isopentenyl phosphate <=> ADP + Isopentenyl diphosphate (R10093, EC 2.7.4.26). Catalysed by isopentenyl phosphate kinase: 110461970.
  3-Methyl-2-oxobutanoic acid <=> L-Valine. L-Valine + 2-Oxoglutarate <=> 3-Methyl-2-oxobutanoic acid + L-Glutamate (R01214, EC 2.6.1.42). Catalysed by branched-chain amino acid aminotransferase: 110445463, 110459889.
  (S)-3-Methyl-2-oxopentanoic acid <=> L-Isoleucine. L-Isoleucine + 2-Oxoglutarate <=> (S)-3-Methyl-2-oxopentanoic acid + L-Glutamate (R02199, EC 2.6.1.42). Catalysed by branched-chain amino acid aminotransferase: 110445463, 110459889.
  L-Glutamate <=> L-Glutamyl-tRNA(Glu). tRNA(Glu) + L-Glutamate + ATP <=> L-Glutamyl-tRNA(Glu) + Diphosphate + AMP (R05578, EC 6.1.1.17). Catalysed by glutamyl-tRNA synthetase: 110442991, 110449980; bifunctional glutamyl/prolyl-tRNA synthetase: 110441233.
  Riboflavin <=> FMN. ATP + Riboflavin <=> ADP + FMN (R00549, EC 2.7.1.26). Catalysed by riboflavin kinase: 110441236.
  FMN <=> FAD. ATP + FMN <=> Diphosphate + FAD (R00161, EC 2.7.7.2). Catalysed by FAD synthetase: 110447861.
  4-Hydroxybenzoate + all-trans-Polyprenyl diphosphate <=> 4-Hydroxy-3-polyprenylbenzoate. all-trans-Polyprenyl diphosphate + 4-Hydroxybenzoate <=> 4-Hydroxy-3-polyprenylbenzoate + Diphosphate (R05000, EC 2.5.1.39). Catalysed by 4-hydroxybenzoate polyprenyltransferase: 110461714.
  2-Methoxy-6-all-trans-polyprenyl-1,4-benzoquinol <=> 5-Methoxy-2-methyl-3-(all-trans-polyprenyl)benzene-1,4-diol. S-Adenosyl-L-methionine + 2-Methoxy-6-all-trans-polyprenyl-1,4-benzoquinol <=> S-Adenosyl-L-homocysteine + 5-Methoxy-2-methyl-3-(all-trans-polyprenyl)benzene-1,4-diol (R09737, EC 2.1.1.201). Catalysed by 2-methoxy-6-polyprenyl-1,4-benzoquinol methylase: 110464631.
  5-Methoxy-2-methyl-3-(all-trans-polyprenyl)benzene-1,4-diol <=> 3-Demethylubiquinol. 5-Methoxy-2-methyl-3-(all-trans-polyprenyl)benzene-1,4-diol + Reduced acceptor + Oxygen <=> 3-Demethylubiquinol + Acceptor + H2O (R12067, EC 1.14.99.60). Catalysed by 3-demethoxyubiquinol 3-hydroxylase: 110451231.
  D-Fructose 6-phosphate <=> D-Mannose 6-phosphate. D-Mannose 6-phosphate <=> D-Fructose 6-phosphate (R00772, EC 5.3.1.8). Catalysed by mannose-6-phosphate isomerase: 110465320.
  D-Mannose 6-phosphate <=> D-Mannose 1-phosphate (R01818, EC 5.4.2.8). Catalysed by phosphomannomutase: 110446998.
  D-Mannose 1-phosphate <=> GDP-mannose. GTP + D-Mannose 1-phosphate <=> Diphosphate + GDP-mannose (R00885, EC 2.7.7.13). Catalysed by mannose-1-phosphate guanylyltransferase: 110443499, 110449578.
  L-Galactose <=> L-Galactono-1,4-lactone. L-Galactose + NAD+ <=> L-Galactono-1,4-lactone + NADH + H+ (R07675, EC 1.1.1.122). Catalysed by D-threo-aldose 1-dehydrogenase: 110453722.
  L-Methionine <=> S-Adenosyl-L-methionine. Orthophosphate + Diphosphate + S-Adenosyl-L-methionine <=> ATP + L-Methionine + H2O (R00177, EC 2.5.1.6). Catalysed by S-adenosylmethionine synthetase: 110440444, 110451513, 110464315.
  meso-2,6-Diaminoheptanedioate <=> L-Lysine. meso-2,6-Diaminoheptanedioate <=> L-Lysine + CO2 (R00451, EC 4.1.1.20). Catalysed by diaminopimelate decarboxylase: 110461881.
  Phosphoenolpyruvate <=> 3-Phosphonopyruvate (R00661, EC 5.4.2.9). Catalysed by phosphoenolpyruvate phosphomutase: 110459395.
  3-Phosphonopyruvate <=> Phosphonoacetaldehyde. 3-Phosphonopyruvate <=> Phosphonoacetaldehyde + CO2 (R04053, EC 4.1.1.82). Catalysed by phosphonopyruvate decarboxylase: 110448928.
  L-Tryptophan <=> Tryptamine. L-Tryptophan <=> Tryptamine + CO2 (R00685, EC 4.1.1.105, 4.1.1.28). Catalysed by aromatic-L-amino-acid/L-tryptophan decarboxylase: 110447569, 110452668.
  Amylose <=> Starch (R02110, EC 2.4.1.18). Catalysed by 1,4-alpha-glucan branching enzyme: 110444389.
  L-Aspartate <=> beta-Alanine. L-Aspartate <=> beta-Alanine + CO2 (R00489, EC 4.1.1.11, 4.1.1.15). Catalysed by glutamate decarboxylase: 110456237; sulfinoalanine decarboxylase / aspartate 1-decarboxylase: 110443073, 110455071, 110466525.
  Phenylpyruvate <=> L-Phenylalanine. L-Phenylalanine + 2-Oxoglutarate <=> Phenylpyruvate + L-Glutamate (R00694, EC 2.6.1.1, 2.6.1.5). Catalysed by tyrosine aminotransferase: 110450801; aspartate aminotransferase, cytoplasmic: 110451694; aspartate aminotransferase, mitochondrial: 110461887.
  O-Acetyl-L-serine + Hydrogen sulfide <=> L-Cysteine. O-Acetyl-L-serine + Hydrogen sulfide <=> L-Cysteine + Acetate (R00897, EC 2.5.1.47). Catalysed by cysteine synthase: 110466540.
  24-Methylenecholesterol <=> 24-epi-Campesterol. 24-Methylenecholesterol + NADPH + H+ <=> 24-epi-Campesterol + NADP+ (R11096, EC 1.3.1.-). Catalysed by Delta24-sterol reductase: 110452558.
  trans,trans-Farnesyl diphosphate <=> ditrans,polycis-Polyprenyl diphosphate. trans,trans-Farnesyl diphosphate + n Isopentenyl diphosphate <=> ditrans,polycis-Polyprenyl diphosphate + n Diphosphate (R05556, EC 2.5.1.87). Catalysed by ditrans,polycis-polyprenyl diphosphate synthase: 110456448; dehydrodolichyl diphosphate syntase complex subunit NUS1: 110456884.
  trans,trans-Farnesyl diphosphate <=> all-trans-Decaprenyl diphosphate. trans,trans-Farnesyl diphosphate + 7 Isopentenyl diphosphate <=> all-trans-Decaprenyl diphosphate + 7 Diphosphate (R09249, EC 2.5.1.91). Catalysed by decaprenyl-diphosphate synthase subunit 1: 110456232; decaprenyl-diphosphate synthase subunit 2: 110467190.
  trans,trans-Farnesyl diphosphate <=> S-Farnesyl protein. trans,trans-Farnesyl diphosphate + Protein-cysteine <=> S-Farnesyl protein + Diphosphate (R09844, EC 2.5.1.58). Catalysed by protein farnesyltransferase subunit beta: 110441901, 110457043; protein farnesyltransferase/geranylgeranyltransferase type-1 subunit alpha: 110455386.
  S-Farnesyl protein <=> Protein C-terminal S-farnesyl-L-cysteine. S-Farnesyl protein + H2O <=> Protein C-terminal S-farnesyl-L-cysteine + Peptide (R09845, EC 3.4.24.84). Catalysed by STE24 endopeptidase: 110446777; intramembrane prenyl-peptidase: 110462813.
  Protein C-terminal S-farnesyl-L-cysteine <=> Protein C-terminal S-farnesyl-L-cysteine methyl ester. S-Adenosyl-L-methionine + Protein C-terminal S-farnesyl-L-cysteine <=> S-Adenosyl-L-homocysteine + Protein C-terminal S-farnesyl-L-cysteine methyl ester (R04496, EC 2.1.1.100). Catalysed by protein-S-isoprenylcysteine O-methyltransferase: 110462725.
  Farnesylcysteine <=> 2-trans,6-trans-Farnesal. Farnesylcysteine + Oxygen + H2O <=> 2-trans,6-trans-Farnesal + L-Cysteine + Hydrogen peroxide (R09562, EC 1.8.3.5, 1.8.3.6). Catalysed by prenylcysteine oxidase / farnesylcysteine lyase: 110462099.
  Zymosterol <=> 5alpha-Cholest-8-en-3beta-ol. Zymosterol + NADPH + H+ <=> 5alpha-Cholest-8-en-3beta-ol + NADP+ (R07498, EC 1.3.1.72). Catalysed by Delta24-sterol reductase: 110452558.
  Acyl-carrier protein + Malonyl-CoA <=> Malonyl-[acyl-carrier protein]. Malonyl-CoA + Acyl-carrier protein <=> CoA + Malonyl-[acyl-carrier protein] (R01626, EC 2.3.1.39). Catalysed by [acyl-carrier-protein] S-malonyltransferase: 110441927.
  Acetyl-CoA + Oxaloacetate <=> Citrate. ATP + Citrate + CoA <=> ADP + Orthophosphate + Acetyl-CoA + Oxaloacetate (R00352, EC 2.3.3.8). Catalysed by ATP citrate (pro-S)-lyase: 110465532.
  Acetyl-CoA <=> Malonyl-CoA. ATP + Acetyl-CoA + HCO3- <=> ADP + Orthophosphate + Malonyl-CoA (R00742, EC 6.4.1.2). Catalysed by acetyl-CoA carboxylase / biotin carboxylase 1: 110467315.
  Acetaldehyde <=> Acetate. Acetaldehyde + NAD+ + H2O <=> Acetate + NADH + H+ (R00710, EC 1.2.1.3). Catalysed by aldehyde dehydrogenase (NAD+): 110442994, 110445647, 110454302, 110458028, 110458317; aldehyde dehydrogenase family 9 member A1: 110463364; aldehyde dehydrogenase family 7 member A1: 110455019.
  Acetate <=> Acetyl-CoA. ATP + Acetate + CoA <=> AMP + Diphosphate + Acetyl-CoA (R00235, EC 6.2.1.1). Catalysed by acetyl-CoA synthetase: 110443575, 110445990.
  Propanoyl-CoA + Acetyl-CoA <=> 2-Methylacetoacetyl-CoA. Propanoyl-CoA + Acetyl-CoA <=> CoA + 2-Methylacetoacetyl-CoA (R00927, EC 2.3.1.16). Catalysed by acetyl-CoA acyltransferase 2: 110448414; acetyl-CoA acyltransferase: 110448332; acetyl-CoA acyltransferase 1: 110452917.
  cis-beta-D-Glucosyl-2-hydroxycinnamate <=> cis-2-Hydroxycinnamate. cis-beta-D-Glucosyl-2-hydroxycinnamate + H2O <=> cis-2-Hydroxycinnamate + D-Glucose (R04998, EC 3.2.1.21). Catalysed by beta-glucosidase: 110451802, 110465383, 110465384.
  trans-Cinnamate <=> Cinnamoyl-CoA. ATP + trans-Cinnamate + CoA <=> AMP + Diphosphate + Cinnamoyl-CoA (R02255, EC 6.2.1.12). Catalysed by 4-coumarate--CoA ligase: 110440281, 110450456, 110450457, 110450458, 110450504, 110451121, 110465708.
  Very-long-chain acyl-CoA + Malonyl-CoA <=> Very-long-chain 3-oxoacyl-CoA. Very-long-chain acyl-CoA + Malonyl-CoA <=> Very-long-chain 3-oxoacyl-CoA + CO2 + CoA (R10825, EC 2.3.1.199). Catalysed by elongation of very long chain fatty acids protein 6: 110453678; elongation of very long chain fatty acids protein 5: 110442172, 110444690, 110453659; elongation of very long chain fatty acids protein 4: 110445441, 110445491, 110461521, 110461559; elongation of very long chain fatty acids protein 7: 110456741, 110463293.
  Malonyl-CoA <=> Dodecanoyl-[acyl-carrier protein]. Malonyl-CoA + Acetyl-CoA <=> Dodecanoyl-[acyl-carrier protein] (R11671). Catalysed by [acyl-carrier-protein] S-malonyltransferase: 110441927.
  4-Hydroxybenzoate + all-trans-Nonaprenyl diphosphate <=> 3-Nonaprenyl-4-hydroxybenzoate. all-trans-Nonaprenyl diphosphate + 4-Hydroxybenzoate <=> Diphosphate + 3-Nonaprenyl-4-hydroxybenzoate (R07273, EC 2.5.1.39). Catalysed by 4-hydroxybenzoate polyprenyltransferase: 110461714.
  (9Z,12Z,15Z)-Octadecatrienoic acid <=> Stearidonic acid. (9Z,12Z,15Z)-Octadecatrienoic acid + Reduced acceptor + Oxygen <=> Stearidonic acid + Acceptor + 2 H2O (R07861, EC 1.14.19.-). Catalysed by acyl-CoA 6-desaturase (Delta-6 desaturase): 110449385, 110461670.
  L-Aspartate <=> Oxaloacetate. L-Aspartate + 2-Oxoglutarate <=> Oxaloacetate + L-Glutamate (R00355, EC 2.6.1.1). Catalysed by aspartate aminotransferase, cytoplasmic: 110451694; aspartate aminotransferase, mitochondrial: 110461887.
  Pyruvate <=> Phosphoenolpyruvate. ATP + Pyruvate <=> ADP + Phosphoenolpyruvate (R00200, EC 2.7.1.40). Catalysed by pyruvate kinase: 110466024.
  Pyruvate <=> Acetyl-CoA. Pyruvate + CoA + NAD+ <=> Acetyl-CoA + CO2 + NADH + H+ (R00209, EC 1.2.1.104). Catalysed by pyruvate dehydrogenase E1 component subunit alpha: 110451255; pyruvate dehydrogenase E1 component subunit beta: 110443878; dihydrolipoyl dehydrogenase: 110461708; pyruvate dehydrogenase E2 component (dihydrolipoyllysine-residue acetyltransferase): 110457363.
  Oxaloacetate <=> Phosphoenolpyruvate. GTP + Oxaloacetate <=> GDP + Phosphoenolpyruvate + CO2 (R00431, EC 4.1.1.32). Catalysed by phosphoenolpyruvate carboxykinase (GTP): 110440237, 110448199.
  Oxaloacetate <=> Phosphoenolpyruvate. ITP + Oxaloacetate <=> IDP + Phosphoenolpyruvate + CO2 (R00726, EC 4.1.1.32). Catalysed by phosphoenolpyruvate carboxykinase (GTP): 110440237, 110448199.
  Caffeate <=> Caffeoyl-CoA. ATP + Caffeate + CoA <=> AMP + Diphosphate + Caffeoyl-CoA (R01943, EC 6.2.1.12). Catalysed by 4-coumarate--CoA ligase: 110440281, 110450456, 110450457, 110450458, 110450504, 110451121, 110465708.
  Ferulate <=> Feruloyl-CoA. ATP + Ferulate + CoA <=> AMP + Diphosphate + Feruloyl-CoA (R02194, EC 6.2.1.12). Catalysed by 4-coumarate--CoA ligase: 110440281, 110450456, 110450457, 110450458, 110450504, 110451121, 110465708.
  Sinapyl alcohol <=> Syringyl lignin (R03919, EC 1.11.1.7). Catalysed by peroxiredoxin 6: 110442486.
  Sinapate <=> Sinapoyl-CoA. ATP + Sinapate + CoA <=> AMP + Diphosphate + Sinapoyl-CoA (R02221, EC 6.2.1.12). Catalysed by 4-coumarate--CoA ligase: 110440281, 110450456, 110450457, 110450458, 110450504, 110451121, 110465708.
  5-Hydroxyferulic acid <=> 5-Hydroxyferuloyl-CoA. 5-Hydroxyferulic acid + CoA + ATP <=> 5-Hydroxyferuloyl-CoA + AMP + Diphosphate (R06583, EC 6.2.1.12). Catalysed by 4-coumarate--CoA ligase: 110440281, 110450456, 110450457, 110450458, 110450504, 110451121, 110465708.
  3,4-Dihydroxy-L-phenylalanine <=> Dopamine. 3,4-Dihydroxy-L-phenylalanine <=> Dopamine + CO2 (R02080, EC 4.1.1.28). Catalysed by aromatic-L-amino-acid/L-tryptophan decarboxylase: 110447569, 110452668.
  Dopamine <=> 3,4-Dihydroxyphenylacetaldehyde. Dopamine + H2O + Oxygen <=> 3,4-Dihydroxyphenylacetaldehyde + Ammonia + Hydrogen peroxide (R04300, EC 1.4.3.21, 1.4.3.4). Catalysed by monoamine oxidase: 110440594, 110440759, 110441471, 110452665, 110453888, 110454725, 110464211, 110464212; primary-amine oxidase: 110467306.
  L-Tyrosine <=> 3,4-Dihydroxy-L-phenylalanine. L-Tyrosine + Oxygen <=> 3,4-Dihydroxy-L-phenylalanine + H2O (R00731, EC 1.14.18.1). Catalysed by tyrosinase: 110440429, 110453410.
  L-Tyrosine <=> 3-(4-Hydroxyphenyl)pyruvate. L-Tyrosine + 2-Oxoglutarate <=> 3-(4-Hydroxyphenyl)pyruvate + L-Glutamate (R00734, EC 2.6.1.1, 2.6.1.5). Catalysed by tyrosine aminotransferase: 110450801; aspartate aminotransferase, cytoplasmic: 110451694; aspartate aminotransferase, mitochondrial: 110461887.
  L-Tyrosine <=> Tyramine. L-Tyrosine <=> Tyramine + CO2 (R00736, EC 4.1.1.28). Catalysed by aromatic-L-amino-acid/L-tryptophan decarboxylase: 110447569, 110452668.
  Tyramine <=> Dopamine. Tyramine + Oxygen + NADH + H+ <=> Dopamine + NAD+ + H2O (R02383, EC 1.14.18.1). Catalysed by tyrosinase: 110440429, 110453410.
  L-Tyrosine <=> 3,4-Dihydroxy-L-phenylalanine. L-Tyrosine + Tetrahydrobiopterin + Oxygen <=> 3,4-Dihydroxy-L-phenylalanine + 4a-Hydroxytetrahydrobiopterin (R07212, EC 1.14.16.2). Catalysed by tyrosine 3-monooxygenase: 110459086.
  Coniferyl alcohol <=> Guaiacyl lignin (R02596, EC 1.11.1.7). Catalysed by peroxiredoxin 6: 110442486.
  4-Coumaryl alcohol <=> p-Hydroxyphenyl lignin (R04007, EC 1.11.1.7). Catalysed by peroxiredoxin 6: 110442486.
  Dimethylallyl diphosphate <=> tRNA containing 6-isopentenyladenosine. Dimethylallyl diphosphate + tRNA adenine <=> Diphosphate + tRNA containing 6-isopentenyladenosine (R01122, EC 2.5.1.75). Catalysed by tRNA dimethylallyltransferase: 110459719.
  Menaquinone <=> Menaquinol. Menaquinone + H+ + NADH <=> Menaquinol + NAD+ (R02964, EC 1.6.5.2). Catalysed by NAD(P)H dehydrogenase (quinone): 110440602, 110458413.
  Menaquinol <=> 2,3-Epoxymenaquinone. 2,3-Epoxymenaquinone + Gla protein + H2O <=> Menaquinol + Gla protein precursor + CO2 + Oxygen (R09991, EC 4.1.1.90). Catalysed by vitamin K-dependent gamma-carboxylase: 110441576, 110455778, 110455786, 110467012.
  Menaquinone <=> 2,3-Epoxymenaquinone. 2,3-Epoxymenaquinone + Dithiothreitol <=> Menaquinone + Oxidized dithiothreitol + H2O (R09992, EC 1.17.4.4). Catalysed by vitamin-K-epoxide reductase (warfarin-sensitive): 110460140.
  Phylloquinol <=> Phylloquinone. Phylloquinone + NADH + H+ <=> Phylloquinol + NAD+ (R03816, EC 1.6.5.2). Catalysed by NAD(P)H dehydrogenase (quinone): 110440602, 110458413.
  Phylloquinone <=> Vitamin K1 epoxide. Phylloquinone + Oxidized dithiothreitol + H2O <=> Vitamin K1 epoxide + Dithiothreitol (R03511, EC 1.17.4.4). Catalysed by vitamin-K-epoxide reductase (warfarin-sensitive): 110460140.
  Phylloquinol <=> Vitamin K1 epoxide. Gla protein + Vitamin K1 epoxide + H2O <=> Gla protein precursor + Phylloquinol + CO2 + Oxygen (R05144, EC 4.1.1.90). Catalysed by vitamin K-dependent gamma-carboxylase: 110441576, 110455778, 110455786, 110467012.
  L-Histidine <=> Histamine. L-Histidine <=> Histamine + CO2 (R01167, EC 4.1.1.22). Catalysed by histidine decarboxylase: 110458956.
  L-Glutamate <=> 2-Oxoglutarate. 2 L-Glutamate + NAD+ <=> L-Glutamine + 2-Oxoglutarate + NADH + H+ (R00093, EC 1.4.1.14). Catalysed by glutamate synthase (NADH): 110451591.
  2-Oxoglutarate <=> Succinyl-CoA. 2-Oxoglutarate + CoA + NAD+ <=> Succinyl-CoA + CO2 + NADH + H+ (R08549, EC 1.2.1.105). Catalysed by 2-oxoglutarate dehydrogenase E1 component: 110448582; dihydrolipoyl dehydrogenase: 110461708; 2-oxoglutarate dehydrogenase E2 component (dihydrolipoamide succinyltransferase): 110450449.
  Uroporphyrinogen I <=> Coproporphyrinogen I. Uroporphyrinogen I <=> Coproporphyrinogen I + 4 CO2 (R04972, EC 4.1.1.37). Catalysed by uroporphyrinogen decarboxylase: 110452530.
  Coproporphyrinogen III <=> Coproporphyrin III. Coproporphyrinogen III + 3 Oxygen <=> Coproporphyrin III + 3 Hydrogen peroxide (R04178, EC 1.3.3.15). Catalysed by protoporphyrinogen/coproporphyrinogen III oxidase: 110452239.
  Heme <=> Heme O. Heme + H2O + trans,trans-Farnesyl diphosphate <=> Heme O + Diphosphate (R07411, EC 2.5.1.141). Catalysed by heme o synthase: 110444327, 110456184.
  Heme O <=> Heme A. Heme O + H2O + 2 Acceptor <=> Heme A + 2 Reduced acceptor (R07412, EC 1.17.99.9). Catalysed by heme a synthase: 110447338.
  3-Phospho-D-glycerate <=> 3-Phospho-D-glyceroyl phosphate. ATP + 3-Phospho-D-glycerate <=> ADP + 3-Phospho-D-glyceroyl phosphate (R01512, EC 2.7.2.3). Catalysed by phosphoglycerate kinase: 110447183.
  3-Phospho-D-glycerate <=> 3-Phosphonooxypyruvate. 3-Phospho-D-glycerate + NAD+ <=> 3-Phosphonooxypyruvate + NADH + H+ (R01513, EC 1.1.1.95). Catalysed by D-3-phosphoglycerate dehydrogenase / 2-oxoglutarate reductase: 110465020.
  L-Serine <=> Pyruvate. L-Serine <=> Pyruvate + Ammonia (R00220, EC 4.3.1.17, 4.3.1.19). Catalysed by threonine dehydratase: 110443690; L-serine/L-threonine ammonia-lyase: 110452881.
  L-Serine <=> O-Phospho-L-serine. O-Phospho-L-serine + H2O <=> L-Serine + Orthophosphate (R00582, EC 3.1.3.3). Catalysed by phosphoserine phosphatase: 110443108.
  O-Phospho-L-serine <=> 3-Phosphonooxypyruvate. O-Phospho-L-serine + 2-Oxoglutarate <=> 3-Phosphonooxypyruvate + L-Glutamate (R04173, EC 2.6.1.52). Catalysed by phosphoserine aminotransferase: 110451458.
  L-Serine <=> L-Cysteine. L-Serine + Hydrogen sulfide <=> L-Cysteine + H2O (R00891, EC 4.2.1.22). Catalysed by cystathionine beta-synthase: 110457846.
  L-Serine <=> L-Cystathionine. L-Serine + L-Homocysteine <=> L-Cystathionine + H2O (R01290, EC 4.2.1.22). Catalysed by cystathionine beta-synthase: 110457846.
  L-Cystathionine <=> L-Cysteine. L-Cystathionine + H2O <=> L-Cysteine + Ammonia + 2-Oxobutanoate (R01001, EC 4.4.1.1). Catalysed by cystathionine gamma-lyase: 110442827.
  L-Cystathionine <=> L-Homocysteine. L-Cystathionine + H2O <=> L-Homocysteine + Ammonia + Pyruvate (R01286, EC 4.4.1.13). Catalysed by kynurenine---oxoglutarate transaminase / cysteine-S-conjugate beta-lyase / glutamine---phenylpyruvate transaminase: 110459674, 110461123.
  L-Homocysteine <=> L-Methionine. 5-Methyltetrahydrofolate + L-Homocysteine <=> Tetrahydrofolate + L-Methionine (R00946, EC 2.1.1.13). Catalysed by 5-methyltetrahydrofolate--homocysteine methyltransferase: 110463520.
  2-Oxo-5-methylthiopentanoic acid <=> Homomethionine. 2-Oxo-5-methylthiopentanoic acid + L-Amino acid <=> Homomethionine + 2-Oxo acid (R08622, EC 2.6.1.-). Catalysed by branched-chain amino acid aminotransferase: 110445463, 110459889.
  L-Homocysteine <=> L-Methionine. Betaine + L-Homocysteine <=> N,N-Dimethylglycine + L-Methionine (R02821, EC 2.1.1.5). Catalysed by betaine-homocysteine S-methyltransferase: 110455538, 110456381, 110456382, 110456384, 110456469, 110458153, 110464929, 110464943, 110467328.
  L-Homocysteine <=> L-Methionine. S-Methyl-L-methionine + L-Homocysteine <=> 2 L-Methionine (R11063, EC 2.1.1.10). Catalysed by homocysteine S-methyltransferase: 110446078.
  D-Glycerate <=> 2-Phospho-D-glycerate. D-Glycerate + ATP <=> 2-Phospho-D-glycerate + ADP (R08572, EC 2.7.1.165). Catalysed by glycerate 2-kinase: 110462256.
  2-Phospho-D-glycerate <=> Phosphoenolpyruvate. 2-Phospho-D-glycerate <=> Phosphoenolpyruvate + H2O (R00658, EC 4.2.1.11). Catalysed by enolase 1/2/3: 110455308; enolase 4: 110451717.
  2-Phospho-D-glycerate <=> 3-Phospho-D-glycerate (R01518, EC 5.4.2.11). Catalysed by 2,3-bisphosphoglycerate-dependent phosphoglycerate mutase: 110464962.
  Ammonia <=> L-Glutamine. L-Glutamine + H2O <=> L-Glutamate + Ammonia (R00256, EC 3.5.1.2, 6.3.5.5). Catalysed by glutaminase: 110465755; carbamoyl-phosphate synthase / aspartate carbamoyltransferase / dihydroorotase: 110450403.
  L-Proline <=> (S)-1-Pyrroline-5-carboxylate. L-Proline + NAD+ <=> (S)-1-Pyrroline-5-carboxylate + NADH + H+ (R01248, EC 1.5.1.2). Catalysed by pyrroline-5-carboxylate reductase: 110443528.
  L-Proline <=> (S)-1-Pyrroline-5-carboxylate. L-Proline + NADP+ <=> (S)-1-Pyrroline-5-carboxylate + NADPH + H+ (R01251, EC 1.5.1.2). Catalysed by pyrroline-5-carboxylate reductase: 110443528.
  L-Proline <=> (S)-1-Pyrroline-5-carboxylate. L-Proline + Quinone <=> (S)-1-Pyrroline-5-carboxylate + Hydroquinone (R01253, EC 1.5.5.2). Catalysed by proline dehydrogenase: 110457821.
  ATP + Glycerol <=> ADP + sn-Glycerol 3-phosphate (R00847, EC 2.7.1.30). Catalysed by glycerol kinase: 110441336, 110455153.
  ATP + Glycerone <=> ADP + Glycerone phosphate (R01011, EC 2.7.1.29). Catalysed by triose/dihydroxyacetone kinase / FAD-AMP lyase (cyclizing): 110446463.
  ADP <=> ATP. ATP + H2O <=> ADP + Orthophosphate (R00086, EC 3.6.1.15, 3.6.1.5). Catalysed by apyrase: 110450013; nucleoside-triphosphatase: 110457776.
  ATP + 1-Acylglycerol <=> ADP + 1-Acyl-sn-glycerol 3-phosphate (R02757, EC 2.7.1.94). Catalysed by acylglycerol kinase: 110441391.
  Links 1-Acylglycerol and Glycerol. 1-Acylglycerol + H2O <=> Glycerol + Fatty acid (R01351, EC 3.1.1.23). Catalysed by acylglycerol lipase: 110460973; abhydrolase domain-containing protein 16A: 110442466.
  Links Glycerol and D-Glyceraldehyde. Glycerol + NAD+ <=> D-Glyceraldehyde + NADH + H+ (R01036, EC 1.1.1.21). Catalysed by aldehyde reductase: 110466386.
  Links D-Glyceraldehyde and D-Glycerate. D-Glyceraldehyde + NAD+ + H2O <=> D-Glycerate + NADH + H+ (R01752, EC 1.2.1.3). Catalysed by aldehyde dehydrogenase (NAD+): 110442994, 110445647, 110454302, 110458028, 110458317; aldehyde dehydrogenase family 9 member A1: 110463364; aldehyde dehydrogenase family 7 member A1: 110455019.
  Links Triacylglycerol and 1,2-Diacyl-sn-glycerol. Triacylglycerol + H2O <=> 1,2-Diacyl-sn-glycerol + Fatty acid (R02250, EC 3.1.1.3). Catalysed by pancreatic triacylglycerol lipase: 110443665, 110465180; pancreatic lipase-related protein 1: 110459448, 110459453; pancreatic lipase-related protein 2: 110443666; patatin-like phospholipase domain-containing protein 2: 110445973.
  1,2-Diacyl-sn-glycerol <=> Phosphatidate. Phosphatidate + H2O <=> 1,2-Diacyl-sn-glycerol + Orthophosphate (R02239, EC 3.1.3.4). Catalysed by phospholipid phosphatase: 110450134, 110454946, 110456532, 110459111, 110466109; phosphatidate phosphatase LPIN: 110452015; diacylglycerol diphosphate phosphatase / phosphatidate phosphatase: 110448736.
  Phosphatidylserine <=> Phosphatidylethanolamine. Phosphatidylserine <=> Phosphatidylethanolamine + CO2 (R02055, EC 4.1.1.65). Catalysed by phosphatidylserine decarboxylase: 110452597, 110460725.
  Phosphatidylethanolamine <=> Phosphatidate. Phosphatidylethanolamine + H2O <=> Ethanolamine + Phosphatidate (R02051, EC 3.1.4.4). Catalysed by phospholipase D1/2: 110454166; phospholipase D3/4: 110446465.
  Phosphatidate <=> CDP-diacylglycerol. CTP + Phosphatidate <=> Diphosphate + CDP-diacylglycerol (R01799, EC 2.7.7.41). Catalysed by phosphatidate cytidylyltransferase: 110464236.

Name of this pathway: Biosynthesis of secondary metabolites - Mizuhopecten yessoensis (Yesso scallop)
KEGG pathway myi01110
Class: Pathway map
